A KEGG organism pathway
Organism: Acetobacter pasteurianus IFO 3283-01 (Prokaryotes > Bacteria > Alphaproteobacteria > Acetobacter) (part 5 of 6)
Derived from the reference map by orthology, which does not show that the pathway is active here.

## Further reactions
  Nitrite <=> Ammonia. Ammonia + 3 NAD+ + 2 H2O <=> Nitrite + 3 NADH + 3 H+ (R00787, EC 1.7.1.15). Catalysed by nitrite reductase (NADH) large subunit: APA01_42110.
  D-Glucose 1-phosphate <=> D-Glucose 6-phosphate (R08639, EC 5.4.2.2). Catalysed by phosphoglucomutase: APA01_15810.
  Ubiquinone + NADH + H+ => Ubiquinol + NAD+. Ubiquinone + NADH + H+ + 4 H+ <=> Ubiquinol + NAD+ + 4 H+ (R11945, EC 7.1.1.2). Catalysed by NADH-quinone oxidoreductase subunit A: APA01_16430; NADH-quinone oxidoreductase subunit B: APA01_16420; NADH-quinone oxidoreductase subunit C: APA01_16410; NADH-quinone oxidoreductase subunit D: APA01_16400; NADH-quinone oxidoreductase subunit E: APA01_16390; NADH-quinone oxidoreductase subunit F: APA01_16380; NADH-quinone oxidoreductase subunit G: APA01_16370; NADH-quinone oxidoreductase subunit H: APA01_16360; NADH-quinone oxidoreductase subunit I: APA01_16350; NADH-quinone oxidoreductase subunit J: APA01_16340; NADH-quinone oxidoreductase subunit K: APA01_16330; NADH-quinone oxidoreductase subunit L: APA01_16320; NADH-quinone oxidoreductase subunit M: APA01_07420; NADH-quinone oxidoreductase subunit N: APA01_16310.
  D-Ribose 5-phosphate <=> 5-Phospho-alpha-D-ribose 1-diphosphate. ATP + D-Ribose 5-phosphate <=> AMP + 5-Phospho-alpha-D-ribose 1-diphosphate (R01049, EC 2.7.6.1). Catalysed by ribose-phosphate pyrophosphokinase: APA01_04120.
  2-Oxoadipate <=> Glutaryl-CoA. 2-Oxoadipate + CoA + NAD+ <=> Glutaryl-CoA + CO2 + NADH + H+ (R01933, EC 1.2.1.-). Catalysed by dihydrolipoyl dehydrogenase: APA01_07680, APA01_12150; 2-oxoglutarate dehydrogenase E2 component (dihydrolipoamide succinyltransferase): APA01_07670.
  Malonyl-[acyl-carrier protein] + Hexadecanoyl-[acp] <=> 3-Oxostearoyl-[acp]. Hexadecanoyl-[acp] + Malonyl-[acyl-carrier protein] <=> 3-Oxostearoyl-[acp] + Acyl-carrier protein + CO2 (R07762, EC 2.3.1.179). Catalysed by 3-oxoacyl-[acyl-carrier-protein] synthase II: APA01_11730.
  3-Oxostearoyl-[acp] <=> (3R)-3-Hydroxyoctadecanoyl-[acyl-carrier protein]. 3-Oxostearoyl-[acp] + NADPH + H+ <=> (3R)-3-Hydroxyoctadecanoyl-[acyl-carrier protein] + NADP+ (R07763, EC 1.1.1.100). Catalysed by 3-oxoacyl-[acyl-carrier protein] reductase: APA01_03300, APA01_05720, APA01_11750, APA01_22030.
  (3R)-3-Hydroxyoctadecanoyl-[acyl-carrier protein] <=> (2E)-Octadecenoyl-[acp]. (3R)-3-Hydroxyoctadecanoyl-[acyl-carrier protein] <=> (2E)-Octadecenoyl-[acp] + H2O (R07764, EC 2.3.1.-, 4.2.1.-). Catalysed by 3-hydroxyacyl-[acyl-carrier-protein] dehydratase: fabZ.
  (2E)-Octadecenoyl-[acp] <=> Octadecanoyl-[acyl-carrier protein]. (2E)-Octadecenoyl-[acp] + NADH + H+ <=> Octadecanoyl-[acyl-carrier protein] + NAD+ (R07765, EC 1.3.1.9). Catalysed by enoyl-[acyl-carrier protein] reductase I: APA01_11520; enoyl-[acyl-carrier protein] reductase II: APA01_11280.
  Retinol <=> Retinal. Retinol + NAD+ <=> Retinal + NADH + H+ (R02124, EC 1.1.1.1). Catalysed by S-(hydroxymethyl)glutathione dehydrogenase / alcohol dehydrogenase: APA01_12700; alcohol dehydrogenase, propanol-preferring: APA01_00250, APA01_08590.
  CoA <=> Acyl-carrier protein. CoA + Apo-[acyl-carrier protein] <=> Adenosine 3',5'-bisphosphate + Acyl-carrier protein (R01625, EC 2.7.8.7). Catalysed by holo-[acyl-carrier protein] synthase: APA01_06460.
  Pantetheine 4'-phosphate <=> Dephospho-CoA. Dephospho-CoA + H2O <=> Pantetheine 4'-phosphate + AMP (R03036, EC 3.6.1.9). Catalysed by nucleoside triphosphate diphosphatase: mazG (APA01_03320).
  Butanoyl-CoA <=> Acetoacetyl-CoA. Butanoyl-CoA + Acetoacetate <=> Butanoic acid + Acetoacetyl-CoA (R01365, EC 2.8.3.9). Catalysed by acetate CoA/acetoacetate CoA-transferase beta subunit: APA01_05690.
  Acetoacetyl-CoA <=> Acetoacetate. Acetoacetyl-CoA + Acetate <=> Acetoacetate + Acetyl-CoA (R01359, EC 2.8.3.8). Catalysed by acetate CoA/acetoacetate CoA-transferase beta subunit: APA01_05690.
  3-Oxopropanoate <=> beta-Alanine. L-Alanine + 3-Oxopropanoate <=> Pyruvate + beta-Alanine (R00907, EC 2.6.1.18). Catalysed by beta-alanine--pyruvate transaminase: APA01_21580.
  3-Oxopropanoate <=> beta-Alanine. beta-Alanine + 2-Oxoglutarate <=> 3-Oxopropanoate + L-Glutamate (R00908, EC 2.6.1.19). Catalysed by 4-aminobutyrate aminotransferase / (S)-3-amino-2-methylpropionate transaminase / 5-aminovalerate transaminase: APA01_25330.
  Propanoyl-CoA <=> Propanoyl phosphate. Propanoyl-CoA + Orthophosphate <=> Propanoyl phosphate + CoA (R00921, EC 2.3.1.8). Catalysed by phosphate acetyltransferase: APA01_14710.
  L-Glutamate <=> L-Glutamine. L-Glutamine + H2O <=> L-Glutamate + Ammonia (R00256, EC 3.5.1.2, 6.3.5.5). Catalysed by carbamoyl-phosphate synthase large subunit: APA01_09870; carbamoyl-phosphate synthase small subunit: APA01_09880; phosphoribosylformylglycinamidine synthase subunit PurQ / glutaminase: APA01_12030.
  L-Glutamate <=> D-Glutamate (R00260, EC 5.1.1.3). Catalysed by glutamate racemase: APA01_10640.
  2-Oxoglutarate <=> L-Glutamate. 2 L-Glutamate + NADP+ <=> L-Glutamine + 2-Oxoglutarate + NADPH + H+ (R00114, EC 1.4.1.13). Catalysed by glutamate synthase (NADPH) large chain: APA01_19810; glutamate synthase (NADPH) small chain: APA01_19820.
  L-Glutamate <=> (S)-1-Pyrroline-5-carboxylate. (S)-1-Pyrroline-5-carboxylate + NAD+ + 2 H2O <=> L-Glutamate + NADH + H+ (R00707, EC 1.2.1.88). Catalysed by RHH-type transcriptional regulator, proline utilization regulon repressor / proline dehydrogenase / delta 1-pyrroline-5-carboxylate dehydrogenase: APA01_07050.
  (4R)-4-Hydroxy-2-oxoglutarate <=> L-erythro-4-Hydroxyglutamate. L-erythro-4-Hydroxyglutamate + 2-Oxoglutarate <=> (4R)-4-Hydroxy-2-oxoglutarate + L-Glutamate (R05052, EC 2.6.1.1). Catalysed by aspartate aminotransferase: APA01_19530, APA01_19540, APA01_20750.
  L-erythro-4-Hydroxyglutamate <=> L-1-Pyrroline-3-hydroxy-5-carboxylate. L-1-Pyrroline-3-hydroxy-5-carboxylate + NAD+ + 2 H2O <=> L-erythro-4-Hydroxyglutamate + NADH + H+ (R04444, EC 1.2.1.88). Catalysed by RHH-type transcriptional regulator, proline utilization regulon repressor / proline dehydrogenase / delta 1-pyrroline-5-carboxylate dehydrogenase: APA01_07050.
  L-erythro-4-Hydroxyglutamate <=> L-1-Pyrroline-3-hydroxy-5-carboxylate. L-1-Pyrroline-3-hydroxy-5-carboxylate + NADP+ + 2 H2O <=> L-erythro-4-Hydroxyglutamate + NADPH + H+ (R04445, EC 1.2.1.88). Catalysed by RHH-type transcriptional regulator, proline utilization regulon repressor / proline dehydrogenase / delta 1-pyrroline-5-carboxylate dehydrogenase: APA01_07050.
  L-erythro-4-Hydroxyglutamate <=> L-4-Hydroxyglutamate semialdehyde. L-erythro-4-Hydroxyglutamate + NADH + H+ <=> L-4-Hydroxyglutamate semialdehyde + NAD+ + H2O (R05051, EC 1.2.1.88). Catalysed by RHH-type transcriptional regulator, proline utilization regulon repressor / proline dehydrogenase / delta 1-pyrroline-5-carboxylate dehydrogenase: APA01_07050.
  Glycolaldehyde <=> Glycolate. Glycolaldehyde + NAD+ + H2O <=> Glycolate + NADH + H+ (R01333, EC 1.2.1.21). Catalysed by lactaldehyde dehydrogenase / glycolaldehyde dehydrogenase: APA01_04640.
  Glycine <=> L-Threonine. L-Threonine <=> Glycine + Acetaldehyde (R00751, EC 4.1.2.48). Catalysed by threonine aldolase: APA01_03700.
  alpha-Aminopropiononitrile <=> Alanine. alpha-Aminopropiononitrile + 2 H2O <=> Alanine + Ammonia (R03542, EC 3.5.5.1). Catalysed by nitrilase: APA01_41660.
  gamma-Amino-gamma-cyanobutanoate <=> Glutamate. gamma-Amino-gamma-cyanobutanoate + 2 H2O <=> Glutamate + Ammonia (R01887, EC 3.5.5.1). Catalysed by nitrilase: APA01_41660.
  Acetate <=> Acetyl adenylate. ATP + Acetate <=> Diphosphate + Acetyl adenylate (R00316, EC 6.2.1.1). Catalysed by acetyl-CoA synthetase: APA01_03620, APA01_07080.
  Acetyl adenylate <=> Acetyl-CoA. Acetyl adenylate + CoA <=> AMP + Acetyl-CoA (R00236, EC 6.2.1.1). Catalysed by acetyl-CoA synthetase: APA01_03620, APA01_07080.
  Acetaldehyde <=> Acetate. Acetaldehyde + NAD+ + H2O <=> Acetate + NADH + H+ (R00710, EC 1.2.1.3). Catalysed by aldehyde dehydrogenase (NAD+): APA01_20430.
  alpha-D-Ribose 1,2-cyclic phosphate 5-phosphate <=> D-Ribose 1,5-bisphosphate. alpha-D-Ribose 1,2-cyclic phosphate 5-phosphate + H2O <=> D-Ribose 1,5-bisphosphate (R10205, EC 3.1.4.55). Catalysed by phosphoribosyl 1,2-cyclic phosphate phosphodiesterase: APA01_11490.
  (S)-Lactate <=> Lactoyl-CoA. Lactoyl-CoA + Propanoate <=> (S)-Lactate + Propanoyl-CoA (R01449, EC 2.8.3.1). Catalysed by propionate CoA-transferase: APA01_05650.
  Methylglyoxal <=> Pyruvate. Methylglyoxal + NAD+ + H2O <=> Pyruvate + NADH + H+ (R00203, EC 1.2.1.22). Catalysed by lactaldehyde dehydrogenase / glycolaldehyde dehydrogenase: APA01_04640.
  Pyruvate <=> (R)-Lactate. (R)-Lactate + 2 Ferricytochrome c <=> Pyruvate + 2 Ferrocytochrome c + 2 H+ (R00197, EC 1.1.2.4). Catalysed by D-lactate dehydrogenase (cytochrome): APA01_21930.
  Pyruvate <=> (R)-Lactate. (R)-Lactate + NAD+ <=> Pyruvate + NADH + H+ (R00704, EC 1.1.1.28). Catalysed by D-lactate dehydrogenase (quinone): APA01_20440.
  Pyruvate <=> L-Cysteine. L-Cysteine + H2O <=> Hydrogen sulfide + Pyruvate + Ammonia (R00782, EC 4.4.1.13). Catalysed by cysteine-S-conjugate beta-lyase: APA01_11930.
  L-Cystine <=> Thiocysteine. L-Cystine + H2O <=> Pyruvate + Ammonia + Thiocysteine (R02408, EC 4.4.1.13). Catalysed by cysteine-S-conjugate beta-lyase: APA01_11930.
  L-Cysteate <=> 3-Sulfopyruvate. L-Cysteate + 2-Oxoglutarate <=> 3-Sulfopyruvate + L-Glutamate (R02433, EC 2.6.1.1). Catalysed by aspartate aminotransferase: APA01_19530, APA01_19540, APA01_20750.
  D-Alanine <=> D-Alanyl-D-alanine. ATP + 2 D-Alanine <=> ADP + Orthophosphate + D-Alanyl-D-alanine (R01150, EC 6.3.2.4). Catalysed by D-alanine-D-alanine ligase: APA01_19020.
  Pyruvate <=> Mercaptopyruvate. Mercaptopyruvate + Thioredoxin <=> Hydrogen sulfide + Pyruvate + Thioredoxin disulfide (R03105, EC 2.8.1.2). Catalysed by thiosulfate/3-mercaptopyruvate sulfurtransferase: APA01_03780, APA01_11940.
  Pyruvate <=> Acetate. Pyruvate + Ubiquinone + H2O <=> Acetate + Ubiquinol + CO2 (R03145, EC 1.2.5.1). Catalysed by pyruvate dehydrogenase (quinone): APA01_20860.
  3-Sulfinylpyruvate <=> 3-Sulfino-L-alanine. 3-Sulfino-L-alanine + 2-Oxoglutarate <=> 3-Sulfinylpyruvate + L-Glutamate (R02619, EC 2.6.1.1). Catalysed by aspartate aminotransferase: APA01_19530, APA01_19540, APA01_20750.
  3-Sulfino-L-alanine <=> Sulfur dioxide. 3-Sulfino-L-alanine <=> L-Alanine + Sulfur dioxide (R00863, EC 4.1.1.12). Catalysed by aspartate 4-decarboxylase: APA01_04430, APA01_15490.
  L-Cysteine + [Enzyme]-cysteine <=> [Enzyme]-S-sulfanylcysteine. [Enzyme]-cysteine + L-Cysteine <=> [Enzyme]-S-sulfanylcysteine + L-Alanine (R07460, EC 2.8.1.7). Catalysed by cysteine desulfurase: nifS (APA01_26010), nifS (APA01_26020).
  Pyruvate <=> (R)-Lactate. (R)-Lactate + Quinone <=> Pyruvate + Hydroquinone (R11591, EC 1.1.5.12). Catalysed by D-lactate dehydrogenase (quinone): APA01_20440.
  Mercaptopyruvate <=> L-Cysteine. L-Cysteine + 2-Oxoglutarate <=> Mercaptopyruvate + Glutamate (R00896, EC 2.6.1.1). Catalysed by aspartate aminotransferase: APA01_19530, APA01_19540, APA01_20750.
  Methylglyoxal <=> Hydroxyacetone. Methylglyoxal + NADPH + H+ <=> Hydroxyacetone + NADP+ (R02528, EC 1.1.1.-). Catalysed by NADP-dependent alcohol dehydrogenase: APA01_40430.
  Phosphoenolpyruvate <=> Pyruvate. Nucleoside triphosphate + Pyruvate <=> NDP + Phosphoenolpyruvate (R02320, EC 2.7.1.40). Catalysed by pyruvate kinase: APA01_06160.
  2-Oxoglutarate <=> Succinyl-CoA. 2-Oxoglutarate + CoA + NAD+ <=> Succinyl-CoA + CO2 + NADH + H+ (R08549, EC 1.2.1.105). Catalysed by 2-oxoglutarate dehydrogenase E1 component: APA01_07660; dihydrolipoyl dehydrogenase: APA01_07680, APA01_12150; 2-oxoglutarate dehydrogenase E2 component (dihydrolipoamide succinyltransferase): APA01_07670.
  D-Glutamate <=> D-Glutamine. D-Glutamine + H2O <=> D-Glutamate + Ammonia (R01579, EC 3.5.1.2). Catalysed by phosphoribosylformylglycinamidine synthase subunit PurQ / glutaminase: APA01_12030.
  Succinate semialdehyde <=> 2,4-Dihydroxyhept-2-enedioate. Succinate semialdehyde + Pyruvate <=> 2,4-Dihydroxyhept-2-enedioate (R01647, EC 4.1.2.52). Catalysed by 4-hydroxy-2-oxoheptanedioate aldolase: APA01_13850.
  (S)-Methylmalonate semialdehyde <=> Propanoyl-CoA. (S)-Methylmalonate semialdehyde + CoA + NAD+ <=> Propanoyl-CoA + CO2 + NADH + H+ (R00935, EC 1.2.1.27). Catalysed by malonate-semialdehyde dehydrogenase (acetylating) / methylmalonate-semialdehyde dehydrogenase: APA01_13920.
  (S)-Methylmalonate semialdehyde <=> Methylmalonate. (S)-Methylmalonate semialdehyde + NAD+ + H2O <=> Methylmalonate + NADH + H+ (R03869, EC 1.2.1.3). Catalysed by aldehyde dehydrogenase (NAD+): APA01_20430.
  (S)-Methylmalonate semialdehyde <=> L-3-Aminoisobutanoate. L-Alanine + (S)-Methylmalonate semialdehyde <=> Pyruvate + L-3-Aminoisobutanoate (R04187, EC 2.6.1.18). Catalysed by beta-alanine--pyruvate transaminase: APA01_21580.
  (S)-Methylmalonate semialdehyde <=> L-3-Aminoisobutanoate. L-3-Aminoisobutanoate + 2-Oxoglutarate <=> (S)-Methylmalonate semialdehyde + L-Glutamate (R04188, EC 2.6.1.22). Catalysed by 4-aminobutyrate aminotransferase / (S)-3-amino-2-methylpropionate transaminase / 5-aminovalerate transaminase: APA01_25330.
  D-Phenylalanine <=> Phenylpyruvate. D-Phenylalanine + H2O + Quinone <=> Phenylpyruvate + Ammonia + Hydroquinone (R01374, EC 1.4.5.1). Catalysed by D-amino-acid dehydrogenase: APA01_06230, APA01_24980.
  Phenylacetic acid <=> Phenylacetaldehyde. Phenylacetaldehyde + NAD+ + H2O <=> Phenylacetic acid + NADH + H+ (R02536, EC 1.2.1.39). Catalysed by phenylacetaldehyde dehydrogenase: APA01_22090.
  L-Phenylalanine <=> Phenethylamine. L-Phenylalanine <=> Phenethylamine + CO2 (R00699, EC 4.1.1.28). Catalysed by aromatic-L-amino-acid/L-tryptophan decarboxylase: APA01_11090.
  4-Hydroxyphenylacetaldehyde <=> 4-Hydroxyphenylacetate. 4-Hydroxyphenylacetaldehyde + NAD+ + H2O <=> 4-Hydroxyphenylacetate + NADH + H+ (R02695, EC 1.2.1.39). Catalysed by phenylacetaldehyde dehydrogenase: APA01_22090.
  GTP <=> GMP. GTP + H2O <=> GMP + Diphosphate (R00426, EC 3.6.1.9). Catalysed by nucleoside triphosphate diphosphatase: mazG.
  GTP <=> Guanosine 3'-diphosphate 5'-triphosphate. ATP + GTP <=> AMP + Guanosine 3'-diphosphate 5'-triphosphate (R00429, EC 2.7.6.5). Catalysed by GTP diphosphokinase / guanosine-3',5'-bis(diphosphate) 3'-diphosphatase: APA01_06450.
  Guanosine 3'-diphosphate 5'-triphosphate <=> Guanosine 3',5'-bis(diphosphate). Guanosine 3'-diphosphate 5'-triphosphate + H2O <=> Guanosine 3',5'-bis(diphosphate) + Orthophosphate (R03409, EC 3.6.1.11, 3.6.1.40). Catalysed by exopolyphosphatase / guanosine-5'-triphosphate,3'-diphosphate pyrophosphatase: APA01_08810, APA01_14880.
  Guanosine 3',5'-bis(diphosphate) <=> GDP. Guanosine 3',5'-bis(diphosphate) + H2O <=> GDP + Diphosphate (R00336, EC 3.1.7.2). Catalysed by GTP diphosphokinase / guanosine-3',5'-bis(diphosphate) 3'-diphosphatase: APA01_06450.
  GDP <=> GTP. GTP + Pyruvate <=> GDP + Phosphoenolpyruvate (R00430, EC 2.7.1.40). Catalysed by pyruvate kinase: APA01_06160.
  GTP <=> 3',5'-Cyclic GMP. GTP <=> 3',5'-Cyclic GMP + Diphosphate (R00434, EC 4.6.1.1). Catalysed by adenylate cyclase: APA01_08820.
  Guanine <=> GMP. GMP + Diphosphate <=> Guanine + 5-Phospho-alpha-D-ribose 1-diphosphate (R01229, EC 2.4.2.22). Catalysed by xanthine phosphoribosyltransferase: APA01_17640.
  Xanthine <=> Xanthosine 5'-phosphate. Xanthosine 5'-phosphate + Diphosphate <=> Xanthine + 5-Phospho-alpha-D-ribose 1-diphosphate (R02142, EC 2.4.2.22). Catalysed by xanthine phosphoribosyltransferase: APA01_17640.
  dGTP <=> dGMP. dGTP + H2O <=> dGMP + Diphosphate (R01855, EC 3.6.1.-). Catalysed by XTP/dITP diphosphohydrolase: APA01_00620.
  dGTP <=> Deoxyguanosine. dGTP + H2O <=> Deoxyguanosine + Triphosphate (R01856, EC 3.1.5.1). Catalysed by dGTPase: APA01_21190.
  Tetrahydrofolate <=> 10-Formyltetrahydrofolate. 10-Formyltetrahydrofolate + H2O <=> Formate + Tetrahydrofolate (R00944, EC 3.5.1.10). Catalysed by formyltetrahydrofolate deformylase: APA01_05510.
  Folinic acid <=> 5,10-Methenyltetrahydrofolate. ATP + Folinic acid + H+ <=> ADP + Orthophosphate + 5,10-Methenyltetrahydrofolate (R02301, EC 6.3.3.2). Catalysed by 5-formyltetrahydrofolate cyclo-ligase: APA01_02560.
  Tetrahydrofolate <=> 10-Formyltetrahydrofolate. L-Methionyl-tRNA + 10-Formyltetrahydrofolate <=> Tetrahydrofolate + N-Formylmethionyl-tRNA (R03940, EC 2.1.2.9). Catalysed by methionyl-tRNA formyltransferase: APA01_06730.
  Tetrahydrofolate <=> 5,10-Methenyltetrahydrofolate. 5'-Phosphoribosylglycinamide + 5,10-Methenyltetrahydrofolate + H2O <=> 5'-Phosphoribosyl-N-formylglycinamide + Tetrahydrofolate (R04326, EC 2.1.2.2). Catalysed by phosphoribosylglycinamide formyltransferase 1: APA01_08770.
  Thiosulfate <=> Sulfite. Thiosulfate + Cyanide ion <=> Sulfite + Thiocyanate (R01931, EC 2.8.1.1). Catalysed by thiosulfate/3-mercaptopyruvate sulfurtransferase: APA01_03780, APA01_11940.
  Adenosine <=> Adenine. Adenosine + Orthophosphate <=> Adenine + alpha-D-Ribose 1-phosphate (R01561, EC 2.4.2.1). Catalysed by purine-nucleoside/S-methyl-5'-thioadenosine phosphorylase / adenosine deaminase: APA01_23010.
  AMP <=> Adenine. AMP + Diphosphate <=> Adenine + 5-Phospho-alpha-D-ribose 1-diphosphate (R00190, EC 2.4.2.7). Catalysed by adenine phosphoribosyltransferase: APA01_00820.
  ATP <=> AMP. ATP + H2O <=> AMP + Diphosphate (R00087, EC 3.6.1.9). Catalysed by nucleoside triphosphate diphosphatase: mazG.
  ATP <=> 3',5'-Cyclic AMP. ATP <=> 3',5'-Cyclic AMP + Diphosphate (R00089, EC 4.6.1.1). Catalysed by adenylate cyclase: APA01_08820.
  dATP <=> dADP. dATP + Pyruvate <=> dADP + Phosphoenolpyruvate (R01138, EC 2.7.1.40). Catalysed by pyruvate kinase: APA01_06160.
  dADP <=> dAMP. ATP + dAMP <=> ADP + dADP (R01547, EC 2.7.4.3). Catalysed by adenylate kinase: APA01_09520.
  Methanesulfonic acid <=> Sulfite. Methanesulfonic acid + Reduced FMN + Oxygen <=> FMN + Sulfite + H2O + Formaldehyde (R10206, EC 1.14.14.34, 1.14.14.5). Catalysed by alkanesulfonate monooxygenase: APA01_14160.
  Cob(I)yrinate a,c diamide <=> Adenosyl cobyrinate a,c diamide. Cob(I)yrinate a,c diamide + ATP <=> Adenosyl cobyrinate a,c diamide + Triphosphate (R05220, EC 2.5.1.17). Catalysed by cob(I)alamin adenosyltransferase: APA01_07140; cob(I)alamin adenosyltransferase: cobOP.
  1-(5'-Phosphoribosyl)-5-amino-4-imidazolecarboxamide <=> 5-Amino-4-imidazolecarboxyamide. 1-(5'-Phosphoribosyl)-5-amino-4-imidazolecarboxamide + Diphosphate <=> 5-Amino-4-imidazolecarboxyamide + 5-Phospho-alpha-D-ribose 1-diphosphate (R04378, EC 2.4.2.7). Catalysed by adenine phosphoribosyltransferase: APA01_00820.
  Dimethylallyl diphosphate <=> tRNA containing 6-isopentenyladenosine. Dimethylallyl diphosphate + tRNA adenine <=> Diphosphate + tRNA containing 6-isopentenyladenosine (R01122, EC 2.5.1.75). Catalysed by tRNA dimethylallyltransferase: APA01_19280.
  D-Fructose <=> D-Fructose 6-phosphate. ATP + D-Fructose <=> ADP + D-Fructose 6-phosphate (R00760, EC 2.7.1.4). Catalysed by fructokinase: APA01_14900.
  D-Fructose 1-phosphate <=> Glycerone phosphate. D-Fructose 1-phosphate <=> Glycerone phosphate + D-Glyceraldehyde (R02568, EC 4.1.2.13). Catalysed by fructose-bisphosphate aldolase, class I: APA01_02600.
  CTP <=> CMP. CTP + H2O <=> CMP + Diphosphate (R00515, EC 3.6.1.9, 3.6.1.-). Catalysed by nucleoside triphosphate diphosphatase: mazG; nucleoside triphosphate pyrophosphatase: maf (APA01_19910), maf (APA01_26800).
  CDP <=> CMP. ATP + CMP <=> ADP + CDP (R00512, EC 2.7.4.25). Catalysed by CMP/dCMP kinase: APA01_00590.
  dCTP <=> dUTP. dCTP + H2O <=> dUTP + Ammonia (R02325, EC 3.5.4.13). Catalysed by dCTP deaminase: APA01_03890.
  dUDP <=> dUMP. ATP + dUMP <=> ADP + dUDP (R02098, EC 2.7.4.9). Catalysed by dTMP kinase: APA01_11450.
  L-Lysine <=> (3S)-3,6-Diaminohexanoate (R00461, EC 5.4.3.2). Catalysed by lysine 2,3-aminomutase: APA01_02760.
  L-Pipecolate <=> Delta1-Piperideine-2-carboxylate. L-Pipecolate + NAD+ <=> Delta1-Piperideine-2-carboxylate + NADH + H+ (R02201, EC 1.5.1.1). Catalysed by 1-piperideine-2-carboxylate/1-pyrroline-2-carboxylate reductase [NAD(P)H]: APA01_08140.
  L-Serine <=> 5,10-Methylenetetrahydromethanopterin. L-Serine + 5,6,7,8-Tetrahydromethanopterin <=> 5,10-Methylenetetrahydromethanopterin + Glycine + H2O (R09099, EC 2.1.2.1). Catalysed by glycine hydroxymethyltransferase: APA01_19360.
  Chitobiose <=> N-Acetyl-D-glucosamine. Chitobiose + H2O <=> 2 N-Acetyl-D-glucosamine (R00022, EC 3.2.1.52). Catalysed by hexosaminidase: APA01_04270.
  Uroporphyrinogen I <=> Coproporphyrinogen I. Uroporphyrinogen I <=> Coproporphyrinogen I + 4 CO2 (R04972, EC 4.1.1.37). Catalysed by uroporphyrinogen decarboxylase: APA01_26790.
  Heme <=> Heme O. Heme + H2O + trans,trans-Farnesyl diphosphate <=> Heme O + Diphosphate (R07411, EC 2.5.1.141). Catalysed by heme o synthase: APA01_16820.
  Heme O <=> Heme A. Heme O + H2O + 2 Acceptor <=> Heme A + 2 Reduced acceptor (R07412, EC 1.17.99.9). Catalysed by heme a synthase: APA01_00780.
  L-Proline <=> 1-Pyrroline-2-carboxylate. L-Proline + NAD+ <=> 1-Pyrroline-2-carboxylate + NADH + H+ (R01246, EC 1.5.1.1). Catalysed by 1-piperideine-2-carboxylate/1-pyrroline-2-carboxylate reductase [NAD(P)H]: APA01_08140.
  L-Proline <=> 1-Pyrroline-2-carboxylate. L-Proline + NADP+ <=> 1-Pyrroline-2-carboxylate + NADPH + H+ (R01249, EC 1.5.1.1). Catalysed by 1-piperideine-2-carboxylate/1-pyrroline-2-carboxylate reductase [NAD(P)H]: APA01_08140.
  Hydroxyproline <=> L-1-Pyrroline-3-hydroxy-5-carboxylate. Hydroxyproline + NAD+ <=> L-1-Pyrroline-3-hydroxy-5-carboxylate + NADH + H+ (R03291, EC 1.5.1.2). Catalysed by pyrroline-5-carboxylate reductase: APA01_26410.
  Hydroxyproline <=> L-1-Pyrroline-3-hydroxy-5-carboxylate. Hydroxyproline + NADP+ <=> L-1-Pyrroline-3-hydroxy-5-carboxylate + NADPH + H+ (R03293, EC 1.5.1.2). Catalysed by pyrroline-5-carboxylate reductase: APA01_26410.
  alpha-D-Ribose 1-phosphate <=> D-Ribose 5-phosphate (R01057, EC 5.4.2.2). Catalysed by phosphoglucomutase: APA01_15810.
  UMP <=> UTP. UTP + H2O <=> UMP + Diphosphate (R00662, EC 3.6.1.9, 3.6.1.-). Catalysed by nucleoside triphosphate diphosphatase: mazG; nucleoside triphosphate pyrophosphatase: maf.
  UMP <=> Uracil. UMP + Diphosphate <=> Uracil + 5-Phospho-alpha-D-ribose 1-diphosphate (R00966, EC 2.4.2.9). Catalysed by uracil phosphoribosyltransferase: APA01_17660.
  Riboflavin <=> FMN. FMN + H2O <=> Riboflavin + Orthophosphate (R00548, EC 3.1.3.2). Catalysed by 4-phytase / acid phosphatase: APA01_03230; acid phosphatase (class A): APA01_15150.
  Thiamin diphosphate <=> Thiamin triphosphate. Thiamin diphosphate + ADP <=> Thiamin triphosphate + AMP (R11319, EC 2.7.4.3). Catalysed by adenylate kinase: APA01_09520.
  1-Phosphatidyl-D-myo-inositol <=> Inositol 1-phosphate. 1-Phosphatidyl-D-myo-inositol + H2O <=> Inositol 1-phosphate + 1,2-Diacyl-sn-glycerol (R03332, EC 3.1.4.3). Catalysed by phospholipase C: APA01_15180.
  Inositol 1-phosphate <=> myo-Inositol. Inositol 1-phosphate + H2O <=> myo-Inositol + Orthophosphate (R01185, EC 3.1.3.25). Catalysed by myo-inositol-1(or 4)-monophosphatase: APA01_11700, APA01_17820.
  Menaquinone <=> Menaquinol. Menaquinone + H+ + NADH <=> Menaquinol + NAD+ (R02964, EC 1.6.5.2). Catalysed by NAD(P)H dehydrogenase (quinone): APA01_18620.
  2-Polyprenyl-6-methoxyphenol <=> 2-Polyprenyl-6-methoxy-1,4-benzoquinone. 2-Polyprenyl-6-methoxyphenol + Oxygen <=> 2-Polyprenyl-6-methoxy-1,4-benzoquinone + H2O (R08773, EC 1.14.13.-). Catalysed by 2-octaprenyl-6-methoxyphenol hydroxylase: ubiHF.
  2-Polyprenyl-6-methoxy-1,4-benzoquinone <=> 2-Polyprenyl-3-methyl-6-methoxy-1,4-benzoquinone. 2-Polyprenyl-6-methoxy-1,4-benzoquinone + S-Adenosyl-L-methionine <=> 2-Polyprenyl-3-methyl-6-methoxy-1,4-benzoquinone + S-Adenosyl-L-homocysteine (R08774). Catalysed by demethylmenaquinone methyltransferase / 2-methoxy-6-polyprenyl-1,4-benzoquinol methylase: APA01_12350.
  Links Ubiquinol and Ubiquinone. 2 Ubiquinol + Oxygen + 4 H+ <=> 2 Ubiquinone + 2 H2O + 4 H+ (R11325, EC 7.1.1.7). Catalysed by cytochrome bd ubiquinol oxidase subunit I: APA01_15390, APA01_21500; cytochrome bd ubiquinol oxidase subunit II: APA01_15380, APA01_21490.
  Links Ubiquinol and Ubiquinone. 2 Ubiquinol + Oxygen + 8 H+ <=> 2 Ubiquinone + 2 H2O + 8 H+ (R11335, EC 7.1.1.3). Catalysed by cytochrome o ubiquinol oxidase subunit II: APA01_00900; cytochrome o ubiquinol oxidase subunit I: APA01_00910.
  meso-2,6-Diaminoheptanedioate <=> UDP-N-acetylmuramoyl-L-alanyl-gamma-D-glutamyl-meso-2,6-diaminopimelate. ATP + UDP-N-acetylmuramoyl-L-alanyl-D-glutamate + meso-2,6-Diaminoheptanedioate <=> ADP + Orthophosphate + UDP-N-acetylmuramoyl-L-alanyl-gamma-D-glutamyl-meso-2,6-diaminopimelate (R02788, EC 6.3.2.13). Catalysed by UDP-N-acetylmuramoyl-L-alanyl-D-glutamate--2,6-diaminopimelate ligase: APA01_18940.
  UDP-N-acetylmuramoyl-L-alanyl-gamma-D-glutamyl-meso-2,6-diaminopimelate <=> UDP-N-acetylmuramoyl-L-alanyl-D-glutamyl-6-carboxy-L-lysyl-D-alanyl-D-alanine. ATP + UDP-N-acetylmuramoyl-L-alanyl-gamma-D-glutamyl-meso-2,6-diaminopimelate + D-Alanyl-D-alanine <=> ADP + Orthophosphate + UDP-N-acetylmuramoyl-L-alanyl-D-glutamyl-6-carboxy-L-lysyl-D-alanyl-D-alanine (R04617, EC 6.3.2.10). Catalysed by UDP-N-acetylmuramoyl-tripeptide--D-alanyl-D-alanine ligase: APA01_18950.
  UDP-N-acetylmuramoyl-L-alanyl-D-glutamyl-6-carboxy-L-lysyl-D-alanyl-D-alanine <=> Undecaprenyl-diphospho-N-acetylmuramoyl-L-alanyl-D-glutamyl-meso-2,6-diaminopimeloyl-D-alanyl-D-alanine. UDP-N-acetylmuramoyl-L-alanyl-D-glutamyl-6-carboxy-L-lysyl-D-alanyl-D-alanine + di-trans,poly-cis-Undecaprenyl phosphate <=> UMP + Undecaprenyl-diphospho-N-acetylmuramoyl-L-alanyl-D-glutamyl-meso-2,6-diaminopimeloyl-D-alanyl-D-alanine (R05630, EC 2.7.8.13). Catalysed by phospho-N-acetylmuramoyl-pentapeptide-transferase: APA01_18960.
  Undecaprenyl-diphospho-N-acetylmuramoyl-L-alanyl-D-glutamyl-meso-2,6-diaminopimeloyl-D-alanyl-D-alanine <=> Undecaprenyl-diphospho-N-acetylmuramoyl-(N-acetylglucosamine)-L-alanyl-D-glutamyl-meso-2,6-diaminopimeloyl-D-alanyl-D-alanine. Undecaprenyl-diphospho-N-acetylmuramoyl-L-alanyl-D-glutamyl-meso-2,6-diaminopimeloyl-D-alanyl-D-alanine + UDP-N-acetyl-alpha-D-glucosamine <=> Undecaprenyl-diphospho-N-acetylmuramoyl-(N-acetylglucosamine)-L-alanyl-D-glutamyl-meso-2,6-diaminopimeloyl-D-alanyl-D-alanine + UDP (R05032, EC 2.4.1.227). Catalysed by UDP-N-acetylglucosamine--N-acetylmuramyl-(pentapeptide) pyrophosphoryl-undecaprenol N-acetylglucosamine transferase: APA01_18990.
  UDP-glucose <=> D-Glucose 1-phosphate. UDP-glucose + H2O <=> UMP + D-Glucose 1-phosphate (R00287, EC 3.6.1.9). Catalysed by nucleoside triphosphate diphosphatase: mazG.
  alpha,alpha-Trehalose <=> D-Glucose. alpha,alpha-Trehalose + H2O <=> 2 D-Glucose (R00010, EC 3.2.1.28). Catalysed by alpha,alpha-trehalase: APA01_12690.
  UDP-glucose <=> alpha,alpha'-Trehalose 6-phosphate. UDP-glucose + alpha-D-Glucose 6-phosphate <=> UDP + alpha,alpha'-Trehalose 6-phosphate (R02737, EC 2.4.1.15). Catalysed by trehalose 6-phosphate synthase: APA01_02340.
  alpha,alpha'-Trehalose 6-phosphate <=> alpha,alpha-Trehalose. alpha,alpha'-Trehalose 6-phosphate + H2O <=> alpha,alpha-Trehalose + Orthophosphate (R02778, EC 3.1.3.12). Catalysed by trehalose 6-phosphate phosphatase: APA01_02330.
  D-Glucuronolactone <=> D-Glucarate. D-Glucuronolactone + NAD+ + 2 H2O <=> D-Glucarate + NADH + H+ (R02957, EC 1.2.1.3). Catalysed by aldehyde dehydrogenase (NAD+): APA01_20430.
  O-Succinyl-L-homoserine <=> L-Homocysteine. O-Succinyl-L-homoserine + Hydrogen sulfide <=> L-Homocysteine + Succinate (R01288, EC 2.5.1.-). Catalysed by O-succinylhomoserine sulfhydrylase: APA01_18390.
  Indole-3-acetaldehyde <=> Indole-3-acetate. Indole-3-acetaldehyde + NAD+ + H2O <=> Indole-3-acetate + NADH + H+ (R02678, EC 1.2.1.3). Catalysed by aldehyde dehydrogenase (NAD+): APA01_20430.
  3-Indoleacetonitrile <=> Indole-3-acetate. 3-Indoleacetonitrile + 2 H2O <=> Indole-3-acetate + Ammonia (R03093, EC 3.5.5.1). Catalysed by nitrilase: APA01_41660.
  3,4-Dihydroxyphenylacetaldehyde <=> 3,4-Dihydroxyphenylacetate. 3,4-Dihydroxyphenylacetaldehyde + NAD+ + H2O <=> 3,4-Dihydroxyphenylacetate + NADH + H+ (R03300, EC 1.2.1.39). Catalysed by phenylacetaldehyde dehydrogenase: APA01_22090.
  3-Hydroxyanthranilate <=> Cinnavalininate. 2 3-Hydroxyanthranilate + 4 Oxygen <=> Cinnavalininate + 2 Superoxide + 2 Hydrogen peroxide + 2 H+ (R02670, EC 1.11.1.6). Catalysed by catalase: APA01_13180.
  Nicotinate D-ribonucleotide <=> Nicotinate. Nicotinate D-ribonucleotide + Diphosphate + ADP + Orthophosphate <=> Nicotinate + 5-Phospho-alpha-D-ribose 1-diphosphate + ATP + H2O + H+ (R01724, EC 6.3.4.21). Catalysed by nicotinate phosphoribosyltransferase: APA01_19160.
  Nicotinate <=> Nicotinamide. Nicotinamide + H2O <=> Nicotinate + Ammonia (R01268, EC 3.5.1.19). Catalysed by nicotinamidase/pyrazinamidase: APA01_19190.
  Nicotinate D-ribonucleotide <=> Deamino-NAD+. Deamino-NAD+ + H2O <=> AMP + Nicotinate D-ribonucleotide (R03004, EC 3.6.1.9). Catalysed by nucleoside triphosphate diphosphatase: mazG.
  NAD+ <=> NADP+. ATP + NAD+ <=> ADP + NADP+ (R00104, EC 2.7.1.23). Catalysed by NAD+ kinase: APA01_19720.
  NAD+ <=> NADP+. NADPH + NAD+ + H+ <=> NADP+ + NADH + H+ (R13176, EC 7.1.1.1). Catalysed by proton-translocating NAD(P)+ transhydrogenase subunit alpha: APA01_00270, APA01_00280; proton-translocating NAD(P)+ transhydrogenase subunit beta: APA01_00260.
  dGDP <=> dGTP. dGTP + Pyruvate <=> dGDP + Phosphoenolpyruvate (R01858, EC 2.7.1.40). Catalysed by pyruvate kinase: APA01_06160.
  dGDP <=> dGMP. ATP + dGMP <=> ADP + dGDP (R02090, EC 2.7.4.8). Catalysed by guanylate kinase: APA01_06880.
  dCDP <=> dCMP. ATP + dCMP <=> ADP + dCDP (R01665, EC 2.7.4.25). Catalysed by CMP/dCMP kinase: APA01_00590.
  L-Alanine <=> L-Aspartate. L-Aspartate <=> L-Alanine + CO2 (R00397, EC 4.1.1.12). Catalysed by aspartate 4-decarboxylase: APA01_04430, APA01_15490.
  L-Alanine <=> D-Alanine (R00401, EC 5.1.1.1). Catalysed by alanine racemase: APA01_24990.
  Formate <=> CO2. Formate + NAD+ <=> H+ + CO2 + NADH (R00519, EC 1.17.1.9). Catalysed by formate dehydrogenase major subunit: APA01_14860; formate dehydrogenase iron-sulfur subunit: APA01_14850; formate dehydrogenase subunit gamma: APA01_14840.
  Formyl-CoA <=> Oxalyl-CoA. Oxalyl-CoA <=> Formyl-CoA + CO2 (R01908, EC 4.1.1.8). Catalysed by oxalyl-CoA decarboxylase: APA01_15720.
  Formyl-CoA + Oxalate <=> Oxalyl-CoA + Formate. Formyl-CoA + Oxalate <=> Formate + Oxalyl-CoA (R07290, EC 2.8.3.16). Catalysed by formyl-CoA transferase: APA01_15730.
  Indole <=> L-Tryptophan. L-Serine + Indole <=> L-Tryptophan + H2O (R00674, EC 4.2.1.20). Catalysed by tryptophan synthase alpha chain: APA01_03120; tryptophan synthase beta chain: APA01_03110.
  3-Dehydroshikimate <=> Shikimate. Shikimate + PQQ <=> 3-Dehydroshikimate + PQQH2 (R02415, EC 1.1.5.8). Catalysed by quinate dehydrogenase (quinone): APA01_21550.
  Pyridoxal phosphate <=> Pyridoxamine phosphate. Pyridoxamine phosphate + H2O + Oxygen <=> Pyridoxal phosphate + Ammonia + Hydrogen peroxide (R00277, EC 1.4.3.5). Catalysed by pyridoxamine 5'-phosphate oxidase: APA01_11510.
  D-Gluconic acid <=> D-Glucono-1,5-lactone. D-Glucono-1,5-lactone + H2O <=> D-Gluconic acid (R01519, EC 3.1.1.17). Catalysed by gluconolactonase: APA01_06170.
  D-Glucono-1,5-lactone <=> D-Glucose. D-Glucose + Ubiquinone <=> D-Glucono-1,5-lactone + Ubiquinol (R06620, EC 1.1.5.2). Catalysed by quinoprotein glucose dehydrogenase: APA01_06330, APA01_14620.
  D-Gluconic acid <=> 6-Phospho-D-gluconate. ATP + D-Gluconic acid <=> ADP + 6-Phospho-D-gluconate (R01737, EC 2.7.1.12). Catalysed by gluconokinase: APA01_23170.
  O-Phospho-L-serine <=> L-Cysteine. O-Phospho-L-serine + Hydrogen sulfide <=> L-Cysteine + Orthophosphate (R07274, EC 2.5.1.47). Catalysed by cysteine synthase: APA01_07480, APA01_22700.

Name of this pathway: Metabolic pathways - Acetobacter pasteurianus IFO 3283-01
KEGG pathway apt01100
